Nicotinate and nicotinamide metabolism in Onion yellows phytoplasma OY-M
Subsystem of KBase model GCF_000009845.1, a genome-scale metabolic model of Onion yellows phytoplasma OY-M. It holds 9 reactions and 2 genes.
The model file names no subsystems; reactions are grouped by the subsystem or pathway that their identifiers have in BiGG, VMH, KEGG or MetaCyc, so a group may be only a fragment of its pathway.

1. L-aspartate:oxygen oxidoreductase, EC 1.4.3.16
   O2 + L-Aspartate => H2O2 + H+ + Iminoaspartate  (cytosol)
   KEGG R00481

2. glycerone phosphate:iminosuccinate alkyltransferase (cyclizing), EC 2.5.1.72
   Glycerone-phosphate + Iminoaspartate => 2 H2O + Phosphate + Quinolinate  (cytosol)
   KEGG R04292

3. Nicotinate-nucleotide:pyrophosphate phosphoribosyltransferase (carboxylating), EC 2.4.2.19
   H+ + PRPP + Quinolinate => CO2 + PPi + Nicotinate ribonucleotide  (cytosol)
   KEGG R03348

4. Deamino-NAD+ nucleotidohydrolase, EC 3.6.1.22, 3.6.1.9
   AMP + 2 H+ + Nicotinate ribonucleotide => H2O + Deamido-NAD  (cytosol)
   KEGG R03004

5. Deamido-NAD+:L-glutamine amido-ligase (AMP-forming), EC 6.3.5.1
   H2O + ATP + L-Glutamine + Deamido-NAD => NAD + PPi + AMP + L-Glutamate + 2 H+  (cytosol)
   Genes: PAM_RS04760
   KEGG R00257

6. deamido-NAD+:ammonia ligase (AMP-forming), EC 6.3.1.5, 6.3.5.1
   ATP + NH3 + Deamido-NAD => NAD + PPi + AMP + 2 H+  (cytosol)
   Genes: PAM_RS04765
   KEGG R00189

7. NADP+ 2'-phosphohydrolase, EC 3.1.3.-, 3.1.3.2
   NAD + Phosphate => H2O + NADP  (cytosol)
   KEGG R00118

8. Nicotinamide amidohydrolase, EC 3.5.1.19, 3.5.1.4
   NH3 + Niacin => H2O + Nicotinamide  (cytosol)
   KEGG R01268

9. NAD+ glycohydrolase, EC 3.2.2.5, 3.2.2.6
   H+ + Nicotinamide + ADPribose => H2O + NAD  (cytosol)
   KEGG R00102

Genes: PAM_RS04760, PAM_RS04765